One subsystem of AGORA2 Helicobacter pylori Hp P 13, a genome-scale metabolic model of Helicobacter pylori Hp P 13, version 2.01: 8 reactions and 6 genes.
Reactions are grouped by the subsystem they have in other AGORA2 strains.

1. (5-Glutamyl)-peptide:amino-acid 5-glutamyltransferase, EC 2.3.2.2
   L-3-Cyanoalanine + L-glutamate + H+ ⇌ gamma-Glutamyl-beta-cyanoalanine + H2O  (cytoplasm)
   Genes: DV49_RS09040

2. (5-Glutamyl)-peptide:amino-acid 5-glutamyltransferase, EC 2.3.2.2
   L-3-Cyanoalanine + L-glutamate + 2 H+ → gamma-Glutamyl-3-aminopropiononitrile + CO2 + H2O  (cytoplasm)
   Genes: DV49_RS09040

3. Alanyl Aminopeptidase (Cys-Gly), EC 3.4.11.1, 3.4.11.2, 3.4.11.23, 3.4.13.-, 3.4.13.18
   L-cysteinylglycine + H2O → L-cysteine + Glycine  (cytoplasm)
   Genes: DV49_RS09980 or DV49_RS06745

4. Gamma-Glutamylcysteine Synthetase, EC 6.3.2.2
   ATP + L-cysteine + L-glutamate → ADP + gamma-L-Glutamyl-L-cysteine + H+ + phosphate  (cytoplasm)

5. Glutathione Synthetase, EC 6.3.2.3
   ATP + gamma-L-Glutamyl-L-cysteine + Glycine → ADP + Reduced glutathione + H+ + phosphate  (cytoplasm)

6. Glutathione:poly(4-glutamyl-cysteinyl)glycine 4-glutamylcysteinyltransferase
   (gamma-Glutamylcysteine)n-glycine + Reduced glutathione ⇌ [Glu(-Cys)]n+1-Gly + Glycine  (cytoplasm)
   Genes: WP_001254479.1

7. Gamma-glutamyltransferase, EC 2.3.2.2
   L-cysteinylglycine + L-glutamate → Reduced glutathione + H2O  (cytoplasm)
   Genes: DV49_RS09040

8. trypanothione:hydroperoxide oxidoreductase
   N1,N8-Bis(glutathionyl)spermidine + Hydroperoxide ⇌ H2O + ROH + Trypanothione disulfide  (cytoplasm)
   Genes: WP_000961643.1 or WP_000412959.1

Genes: DV49_RS09040, DV49_RS09980, DV49_RS06745, WP_001254479.1, WP_000961643.1, WP_000412959.1

Subsystem: Glutathione metabolism